Histidine metabolism in Pantoea ananatis PA13
Subsystem of Path2Models BMID000000142602, a genome-scale metabolic model of Pantoea ananatis PA13. It holds 16 reactions and 14 genes.
The model assigns no subsystems; reactions are grouped by the KEGG pathway of their KEGG reaction, so a group may be only a fragment of its pathway. Arrows are two-way because the pipeline did not curate directions.

- H(+) + H2O + 4-Imidazolone-5-propanoate ⇌ H(+) + N-formimidoyl-L-glutamate(1-) in the intracellular. 4-imidazolone-5-propanoate amidohydrolase (EC 3.5.2.7), encoded by hutI [PAGR_g2889].
- H2O + N-formimidoyl-L-glutamate(1-) ⇌ formamide + L-glutamate in the intracellular. N-Formimino-L-glutamate formiminohydrolase (EC 3.5.3.8), encoded by hutG [PAGR_g2888].
- 3-(imidazol-4-yl)-2-oxopropyl phosphate(2-) + L-glutamate ⇌ L-histidinol phosphate(1-) + 2-oxoglutarate in the intracellular. 5-Amino-2-oxopentanoate:2-oxoglutarate aminotransferase (EC 2.6.1.9), encoded by hisC [PAGR_g1560].
- L-histidinol(1+) + phosphate ⇌ L-histidinol phosphate(1-) + H2O in the intracellular. L-Histidinol-phosphate phosphohydrolase (EC 3.1.3.15), encoded by hisB [PAGR_g1559].
- H(+) + D-erythro-1-(imidazol-4-yl)glycerol 3-phosphate(2-) + 5-amino-1-(5-phospho-D-ribosyl)imidazole-4-carboxamide(2-) + L-glutamate ⇌ 5-[(5-phospho-1-deoxy-D-ribulos-1-ylimino)methylamino]-1-(5-phospho-D-ribosyl)imidazole-4-carboxamide + L-glutamine zwitterion in the intracellular. R04558 (EC 2.4.2.-, 4.1.3.-), encoded by hisF [PAGR_g1556] or hisH [PAGR_g1558].
- 1-(5-phospho-D-ribosyl)-5-[(5-phospho-D-ribosylamino)methylideneamino]imidazole-4-carboxamide(4-) ⇌ 5-[(5-phospho-1-deoxy-D-ribulos-1-ylimino)methylamino]-1-(5-phospho-D-ribosyl)imidazole-4-carboxamide in the intracellular. N-(5'-Phospho-D-ribosylformimino)-5-amino-1- (5''-phospho-D-ribosyl)-4-imidazolecarboxamide ketol-isomerase (EC 5.3.1.16), encoded by hisA [PAGR_g1557].
- L-glutamate + 5-formimidoyltetrahydrofolate(2-) ⇌ N-formimidoyl-L-glutamate(1-) + (6S)-5,6,7,8-tetrahydrofolate in the intracellular. 5-Formiminotetrahydrofolate:L-glutamate N-formiminotransferase (EC 2.1.2.5, 4.3.1.4), encoded by hutG [PAGR_g2888].
- H(+) + 4-Imidazolone-5-propanoate ⇌ H(+) + H2O + trans-urocanate in the intracellular. 4,5-Dihydro-4-oxo-5-imidazolepropanoate hydro-lyase (EC 4.2.1.49), encoded by hutU [PAGR_g2894].
- NH4(+) + trans-urocanate ⇌ L-histidine zwitterion in the intracellular. L-histidine ammonia-lyase (urocanate-forming) (EC 4.3.1.3), encoded by PAGR_RS14710 [PAGR_g2883] or hutH [PAGR_g2893].
- H2O + L-histidinal + NAD(+) ⇌ 2 H(+) + NADH(2-) + L-histidine zwitterion in the intracellular. L-histidinal:NAD+ oxidoreductase (EC 1.1.1.23), encoded by hisD [PAGR_g1561].
- 2 H(+) + NADH(2-) + imidazole-4-acetate ⇌ imidazole-4-acetaldehyde + H2O + NAD(+) in the intracellular. Imidazole acetaldehyde:NAD+ oxidoreductase (EC 1.2.1.3), encoded by exaC [PAGR_g2582] or exaC [PAGR_g3222].
- H(+) + NADH(2-) + L-histidinal ⇌ L-histidinol(1+) + NAD(+) in the intracellular. L-Histidinol:NAD+ oxidoreductase (EC 1.1.1.23), encoded by hisD [PAGR_g1561].
- ATP + 5-phosphoribosyl diphosphate ⇌ diphosphate(3-) + 1-(5-phospho-D-ribosyl)-ATP in the intracellular. 1-(5-phospho-D-ribosyl)-ATP:diphosphate phospho-alpha-D-ribosyl-transferase (EC 2.4.2.17), encoded by hisG [PAGR_g1562].
- H(+) + diphosphate(3-) + 1-(5-phosphoribosyl)-5'-AMP ⇌ 1-(5-phospho-D-ribosyl)-ATP + H2O in the intracellular. Phosphoribosyl-ATP pyrophosphohydrolase (EC 3.6.1.31), encoded by hisIE [PAGR_g1555].
- 3-(imidazol-4-yl)-2-oxopropyl phosphate(2-) + H2O ⇌ D-erythro-1-(imidazol-4-yl)glycerol 3-phosphate(2-) in the intracellular. D-erythro-1-(Imidazol-4-yl)glycerol 3-phosphate hydro-lyase (EC 4.2.1.19), encoded by hisB [PAGR_g1559].
- 1-(5-phospho-D-ribosyl)-5-[(5-phospho-D-ribosylamino)methylideneamino]imidazole-4-carboxamide(4-) ⇌ 1-(5-phosphoribosyl)-5'-AMP + H2O in the intracellular. 1-(5-phospho-D-ribosyl)-AMP 1,6-hydrolase (EC 3.5.4.19), encoded by hisIE [PAGR_g1555].

Genes: hutG, hutI, hutU, PAGR_RS14710, hutH, exaC, hisG, hisD, hisB, hisC, hisA, hisIE, hisF, hisH